Transport in Dakarella massiliensis ND3
Subsystem of EMBL GEMs Dakarella massiliensis ND3, a genome-scale metabolic model of Dakarella massiliensis ND3. It holds 56 reactions and 56 genes.
The model file names no subsystems; reactions are grouped by the subsystem or pathway that their identifiers have in BiGG, VMH, KEGG or MetaCyc, so a group may be only a fragment of its pathway.

1. 2 Phosphoglycolate transport inout via proton symport (2PGLYCt6)
   H+ [extracellular space] + 2-Phosphoglycolate [extracellular space] <-> 2-Phosphoglycolate [cytosol] + H+ [cytosol]

2. L arabinitol transport via passive diffusion (ABTt_1)
   L Arabinitol [extracellular space] <-> L Arabinitol [cytosol]

3. 4 aminobenzoate extracellular to cytosol (ABZtex)
   4-Aminobenzoate [extracellular space] <-> 4-Aminobenzoate [cytosol]

4. L asparagine reversible transport via proton symport (ASNt2r)
   L-Asparagine [extracellular space] + H+ [extracellular space] <-> L-Asparagine [cytosol] + H+ [cytosol]
   Genes: WP_022444638.1

5. L-aspartate transport via ABC system (ASPabc), EC 3.6.3.21
   ATP [cytosol] + H2O [cytosol] + L-Aspartate [extracellular space] -> ADP [cytosol] + L-Aspartate [cytosol] + H+ [cytosol] + Phosphate [cytosol]
   Genes: WP_022443017.1 and WP_022443018.1 and WP_022443019.1 and WP_049686505.1

6. L aspartate reversible transport via proton symport (ASPt2r)
   L-Aspartate [extracellular space] + H+ [extracellular space] <-> L-Aspartate [cytosol] + H+ [cytosol]
   Genes: WP_022443140.1 or WP_022444638.1

7. Cadmium transport out via ABC system (CD2abc1), EC 3.6.3.46
   ATP [cytosol] + Cadmium [cytosol] + H2O [cytosol] -> ADP [cytosol] + H+ [cytosol] + Phosphate [cytosol] + Cadmium [extracellular space]
   Genes: WP_049686984.1

8. Cadminum transport out via antiport (CD2t4)
   Cadmium [cytosol] + H+ [extracellular space] + Potassium [extracellular space] -> H+ [cytosol] + Potassium [cytosol] + Cadmium [extracellular space]
   Genes: WP_022443290.1

9. Citrate transport via acetate antiport (CITACt)
   Acetate [cytosol] + Citrate [extracellular space] -> Citrate [cytosol] + Acetate [extracellular space]

10. Copper export via ATPase (Cut1), EC 3.6.3.4
   ATP [cytosol] + Cu2+ [cytosol] + H2O [cytosol] -> ADP [cytosol] + H+ [cytosol] + Phosphate [cytosol] + Cu2+ [extracellular space]
   Genes: WP_049686434.1

11. Cys Gly transport in via symport (CYSGLYt2ir)
   Cys-Gly [extracellular space] + H+ [extracellular space] -> Cys-Gly [cytosol] + H+ [cytosol]

12. D-alanine transport via proton symport (DALAt2r)
   D-Alanine [extracellular space] + H+ [extracellular space] <-> D-Alanine [cytosol] + H+ [cytosol]
   Genes: WP_082164415.1

13. Dodecanoate transport via proton symport (DDCAt2pp)
   Dodecanoate (n-C12:0) [periplasm] + H+ [periplasm] -> Dodecanoate (n-C12:0) [cytosol] + H+ [cytosol]

14. Ethanesulfonate transport via ABC system (ETHSabc)
   ATP [cytosol] + H2O [cytosol] + Ethanesulfonate [extracellular space] -> ADP [cytosol] + H+ [cytosol] + Phosphate [cytosol] + Ethanesulfonate [cytosol]

15. Iron (II) transport via ABC system (FE2abc)
   ATP [cytosol] + H2O [cytosol] + Fe2+ [extracellular space] -> ADP [cytosol] + Fe2+ [cytosol] + H+ [cytosol] + Phosphate [cytosol]
   Genes: WP_049686460.1 or WP_049687123.1 or (WP_049686459.1 and WP_049687123.1)

16. Iron (III) transport via ABC system (FE3abc), EC 3.6.3.30
   ATP [cytosol] + H2O [cytosol] + Fe3+ [extracellular space] -> ADP [cytosol] + Fe3+ [cytosol] + H+ [cytosol] + Phosphate [cytosol]
   Genes: (WP_022444126.1 and WP_022444533.1 and WP_086936892.1) or (WP_022444126.1 and WP_049687121.1 and WP_086936892.1)

17. Formate transport in via proton symport (FORt2)
   Formate [extracellular space] + H+ [extracellular space] -> Formate [cytosol] + H+ [cytosol]
   Genes: WP_049686442.1

18. Fumarate reversible transport via symport (FUMt2r)
   Fumarate [extracellular space] + H+ [extracellular space] <-> Fumarate [cytosol] + H+ [cytosol]
   Genes: WP_022444766.1

19. D-galactonate transport via proton symport, reversible (GALCTNt2r)
   D-Galactonate [extracellular space] + H+ [extracellular space] <-> D-Galactonate [cytosol] + H+ [cytosol]
   Genes: WP_049686712.1

20. D-galacturonate transport via proton symport, reversible (GALURt2r)
   D-Galacturonate [extracellular space] + H+ [extracellular space] <-> D-Galacturonate [cytosol] + H+ [cytosol]
   Genes: WP_049686712.1

21. D-glucuronate transport via proton symport, reversible (GLCURt2r)
   D-Glucuronate [extracellular space] + H+ [extracellular space] <-> D-Glucuronate [cytosol] + H+ [cytosol]
   Genes: WP_049686712.1

22. L-glutamine transport via ABC system (GLNabc), EC 3.6.3.21
   ATP [cytosol] + H2O [cytosol] + L-Glutamine [extracellular space] -> ADP [cytosol] + L-Glutamine [cytosol] + H+ [cytosol] + Phosphate [cytosol]
   Genes: (WP_022442905.1 and WP_022444462.1 and WP_086936891.1) or (WP_022442990.1 and WP_049686409.1 and WP_049686468.1)

23. L-glutamate transport via ABC system (GLUabc), EC 3.6.3.21
   ATP [cytosol] + H2O [cytosol] + L-Glutamate [extracellular space] -> ADP [cytosol] + L-Glutamate [cytosol] + H+ [cytosol] + Phosphate [cytosol]
   Genes: (WP_049686468.1 and WP_049687094.1) or (WP_022443017.1 and WP_022443018.1 and WP_022443019.1 and WP_049686505.1)

24. L glutamate transport via proton symport  reversible (GLUt2r)
   L-Glutamate [extracellular space] + H+ [extracellular space] <-> L-Glutamate [cytosol] + H+ [cytosol]
   Genes: WP_022443140.1 or WP_049687102.1

25. Na+/glutamate symport (GLUt4)
   L-Glutamate [extracellular space] + Sodium [extracellular space] -> L-Glutamate [cytosol] + Sodium [cytosol]
   Genes: WP_022443140.1 or WP_049687102.1

26. Glycine betaine transport via proton symport, reversible (GLYBt2r)
   Glycine betaine [extracellular space] + H+ [extracellular space] <-> Glycine betaine [cytosol] + H+ [cytosol]
   Genes: WP_082164586.1

27. Hexadecanoate transport via proton symport (HDCAt2)
   H+ [extracellular space] + Hexadecanoate (n-C16:0) [extracellular space] -> H+ [cytosol] + Hexadecanoate (n-C16:0) [cytosol]
   Genes: WP_022444646.1

28. Hexadecanoate transport via proton symport (HDCAt2pp)
   H+ [periplasm] + Hexadecanoate (n-C16:0) [periplasm] -> H+ [cytosol] + Hexadecanoate (n-C16:0) [cytosol]
   Genes: WP_022444646.1 or WP_022444796.1

29. Indoleacetaldehyde transport  extracellular (ID3ACALDt)
   Indole 3 acetaldehyde [cytosol] <-> Indole 3 acetaldehyde [extracellular space]

30. L isoleucine reversible transport via proton symport (ILEt2r)
   H+ [extracellular space] + L-Isoleucine [extracellular space] <-> H+ [cytosol] + L-Isoleucine [cytosol]
   Genes: WP_022444772.1 or (WP_049686773.1 and WP_049686774.1)

31. Potassium ABC transporter (Kabc), EC 3.6.3.12
   ATP [cytosol] + H2O [cytosol] + Potassium [extracellular space] -> ADP [cytosol] + H+ [cytosol] + Potassium [cytosol] + Phosphate [cytosol]
   Genes: WP_022443437.1 and WP_049687367.1 and WP_049687368.1

32. L leucine reversible transport via proton symport (LEUt2r)
   H+ [extracellular space] + L-Leucine [extracellular space] <-> H+ [cytosol] + L-Leucine [cytosol]
   Genes: WP_022444772.1 or (WP_049686773.1 and WP_049686774.1)

33. L lysine transport out via proton antiport reversible (LYSt3r)
   L-Lysine [cytosol] + H+ [extracellular space] -> H+ [cytosol] + L-Lysine [extracellular space]
   Genes: WP_022444694.1

34. Malate HNa lactate antiporter (MALt10)
   L-Lactate [cytosol] + Sodium [cytosol] + 2 H+ [extracellular space] + L-Malate [extracellular space] -> 2 H+ [cytosol] + L-Malate [cytosol] + L-Lactate [extracellular space] + Sodium [extracellular space]
   Genes: WP_022444692.1

35. L malate reversible transport via proton symport (MALt2r)
   H+ [extracellular space] + L-Malate [extracellular space] <-> H+ [cytosol] + L-Malate [cytosol]
   Genes: WP_022444638.1 or WP_022444766.1

36. Na+/malate symporter (MALt5)
   L-Malate [extracellular space] + Sodium [extracellular space] -> L-Malate [periplasm] + Sodium [periplasm]
   Genes: WP_049686784.1

37. L-methionine transport via ABC system (METabc)
   ATP [cytosol] + H2O [cytosol] + L-Methionine [extracellular space] -> ADP [cytosol] + H+ [cytosol] + L-Methionine [cytosol] + Phosphate [cytosol]
   Genes: WP_022442794.1 and WP_022444471.1 and WP_082164436.1

38. Magnesium transport in/out via permease (no H+) (MGt5)
   Magnesium [extracellular space] -> Magnesium [cytosol]
   Genes: WP_082164603.1

39. Nickel transport via ABC system (NIabc), EC 3.6.3.24
   ATP [cytosol] + H2O [cytosol] + Nickel [extracellular space] -> ADP [cytosol] + H+ [cytosol] + Nickel [cytosol] + Phosphate [cytosol]

40. O-antigen unit (O5) translocase (OAO5t3pp)
   H+ [periplasm] + Undecaprenyl diphosphate galactose-rhamnose-mannose-abequose-acetyl [cytosol] -> H+ [cytosol] + Undecaprenyl diphosphate galactose-rhamnose-mannose-abequose-acetyl [periplasm]

41. O-antigen unit (O5) translocase (OAO5t3ex)
   Undecaprenyl diphosphate galactose-rhamnose-mannose-abequose-acetyl [periplasm] -> Undecaprenyl diphosphate galactose-rhamnose-mannose-abequose-acetyl [extracellular space]

42. Octadecanoate transport via proton symport (OCDCAt2)
   H+ [extracellular space] + Octadecanoate (n-C18:0) [extracellular space] -> H+ [cytosol] + Octadecanoate (n-C18:0) [cytosol]
   Genes: WP_022444646.1

43. Octadecanoate transport via proton symport (OCDCAt2pp)
   H+ [periplasm] + Octadecanoate (n-C18:0) [periplasm] -> H+ [cytosol] + Octadecanoate (n-C18:0) [cytosol]
   Genes: WP_082164447.1

44. Octadecenoate transport via proton symport (OCDCEAt2pp)
   H+ [periplasm] + Octadecenoate (n-C18:1) [periplasm] -> H+ [cytosol] + Octadecenoate (n-C18:1) [cytosol]
   Genes: WP_082164447.1

45. Phosphate transport via ABC system (PIabc), EC 3.6.3.27
   ATP [cytosol] + H2O [cytosol] + Phosphate [extracellular space] -> ADP [cytosol] + H+ [cytosol] + 2 Phosphate [cytosol]
   Genes: WP_022443736.1 and WP_022443737.1 and WP_022443738.1 and WP_086936878.1

46. Phosphate transport in/out via three Na+ symporter (PIt7)
   3 Sodium [extracellular space] + Phosphate [extracellular space] -> 3 Sodium [cytosol] + Phosphate [cytosol]
   Genes: WP_022444131.1

47. Sulfur diffusion (St)
   Sulfur [extracellular space] <-> Sulfur [cytosol]
   Genes: none (spontaneous)

48. Succinate efflux via proton symport (SUCCt2b)
   H+ [cytosol] + Succinate [cytosol] -> H+ [extracellular space] + Succinate [extracellular space]
   Genes: WP_022444018.1

49. Sulfate transport via ABC system (SULabc), EC 3.6.3.25
   ATP [cytosol] + H2O [cytosol] + Sulfate [extracellular space] -> ADP [cytosol] + H+ [cytosol] + Phosphate [cytosol] + Sulfate [cytosol]
   Genes: WP_049687101.1

50. Thiosulfate transport via ABC system (TSULabc), EC 3.6.3.25
   ATP [cytosol] + H2O [cytosol] + Thiosulfate [extracellular space] -> ADP [cytosol] + H+ [cytosol] + Phosphate [cytosol] + Thiosulfate [cytosol]
   Genes: WP_049687101.1

51. Tetradecanoate transport via proton symport (TTDCAt2)
   H+ [extracellular space] + Tetradecanoate (n-C14:0) [extracellular space] -> H+ [cytosol] + Tetradecanoate (n-C14:0) [cytosol]
   Genes: WP_022444646.1

52. Tetradecanoate transport via proton symport (TTDCAt2pp)
   H+ [periplasm] + Tetradecanoate (n-C14:0) [periplasm] -> H+ [cytosol] + Tetradecanoate (n-C14:0) [cytosol]

53. Uracil transport in via proton symport (URAt2)
   H+ [extracellular space] + Uracil [extracellular space] -> H+ [cytosol] + Uracil [cytosol]
   Genes: WP_049686571.1

54. L valine reversible transport via proton symport (VALt2r)
   H+ [extracellular space] + L-Valine [extracellular space] <-> H+ [cytosol] + L-Valine [cytosol]
   Genes: WP_022444772.1 or (WP_049686773.1 and WP_049686774.1)

55. Zinc transport out via antiport (ZN2t4)
   Zinc [cytosol] + H+ [extracellular space] + Potassium [extracellular space] -> H+ [cytosol] + Potassium [cytosol] + Zinc [extracellular space]
   Genes: WP_022443290.1

56. Zinc transport via ABC system (ZNabc), EC 3.6.3.5
   ATP [cytosol] + H2O [cytosol] + Zinc [extracellular space] -> ADP [cytosol] + H+ [cytosol] + Phosphate [cytosol] + Zinc [cytosol]
   Genes: WP_022444259.1 and WP_049687075.1 and WP_082164528.1

Genes: WP_022444638.1, WP_022443017.1, WP_022443018.1, WP_022443019.1, WP_049686505.1, WP_022443140.1, WP_049686984.1, WP_022443290.1, WP_049686434.1, WP_082164415.1, WP_049686460.1, WP_049687123.1, WP_049686459.1, WP_022444126.1, WP_022444533.1, WP_086936892.1, WP_049687121.1, WP_049686442.1, WP_022444766.1, WP_049686712.1, WP_022442905.1, WP_022444462.1, WP_086936891.1, WP_022442990.1, WP_049686409.1, WP_049686468.1, WP_049687094.1, WP_049687102.1, WP_082164586.1, WP_022444646.1, WP_022444796.1, WP_022444772.1, WP_049686773.1, WP_049686774.1, WP_022443437.1, WP_049687367.1, WP_049687368.1, WP_022444694.1, WP_022444692.1, WP_049686784.1, WP_022442794.1, WP_022444471.1, WP_082164436.1, WP_082164603.1, WP_082164447.1, WP_022443736.1, WP_022443737.1, WP_022443738.1, WP_086936878.1, WP_022444131.1, WP_022444018.1, WP_049687101.1, WP_049686571.1, WP_022444259.1, WP_049687075.1, WP_082164528.1